One subsystem of AGORA2 Lactobacillus plantarum subsp plantarum NC8, a genome-scale metabolic model of Lactobacillus plantarum subsp plantarum NC8, version 2.01: 4 reactions and 2 genes.
Reactions are grouped by the subsystem they have in other AGORA2 strains.

1. Myo-Inositol 1-Phosphatase, EC 3.1.3.25
   H2O + 1D-myo-inositol 1-phosphate(2-) => myo-inositol + phosphate  (cytoplasm)
   Genes: NC8_RS12000
   Rhea 27673; KEGG R01185; MetaNetX MNXR101570

2. Myo-Inositol 3-Phosphatase, EC 3.1.3.25
   H2O + 1D-myo-inositol 3-phosphate(2-) => myo-inositol + phosphate  (cytoplasm)
   Genes: NC8_RS12000
   Rhea 30742; KEGG R01187; MetaNetX MNXR101574

3. Myo-Inositol 4-Phosphatase, EC 3.1.3.25
   H2O + 1D-myo-inositol 4-phosphate(2-) => myo-inositol + phosphate  (cytoplasm)
   Genes: NC8_RS12000
   Rhea 30738; KEGG R01186; MetaNetX MNXR101579

4. ATP:1-phosphatidyl-1D-myo-inositol-4-phosphate 5-phosphotransferase
   ATP + 1-phosphatidyl-1D-myo-inositol 4-phosphate(3-) <=> ADP + H+ + phosphatidylinositol 4,5-bisphosphate  (cytoplasm)
   Genes: C7M33_RS14810 [WP_003640717.1]

Subsystem: Inositol phosphate metabolism